One subsystem of Path2Models BMID000000140583, a genome-scale metabolic model of Burkholderia mallei (strain SAVP1): 2 reactions and 1 gene.
The model assigns no subsystems; reactions are grouped by the KEGG pathway of their KEGG reaction, so a group may be only a fragment of its pathway. Arrows are two-way because the pipeline did not curate directions.

1. ATP:D-glucose 6-phosphotransferase, EC 2.7.1.1, 2.7.1.2
   H(+) + beta-D-glucose 6-phosphate(2-) + ADP ⇌ ATP + D-glucopyranose  (intracellular)
   Genes: BMASAVP1_A0778

2. FMNH2:NADP+ oxidoreductase, EC 1.5.1.-, 1.5.1.29, 1.5.1.38, 1.5.1.39
   2 H(+) + flavin mononucleotide + NADPH ⇌ FMNH2 + NADP(+)  (intracellular)

Subsystem: Butirosin and neomycin biosynthesis